One subsystem of Generic genome-scale metabolic model of Homo sapiens (jyryu3161/troppo), a genome-scale metabolic model of Homo sapiens: 349 reactions and 52 genes (part 2 of 2).

178. Fatty Acid Beta Oxidation (C20:4->C20:5), Peroxisomal
   O2 + 5,8,11,14-Eicosatetraenoyl Coenzyme A → H2O2 + 2,5,8,11,14-Eicosapentaenoyl Coenzyme A  (peroxisome)
   Genes: ACOX1
   Evidence: PMID 18536048, 17458872

179. Fatty Acid Beta Oxidation (C20:5->C18:4), Peroxisomal
   CoA + H2O + NAD+ + 2,5,8,11,14-Eicosapentaenoyl Coenzyme A → acetyl-CoA + H+ + NADH + 3,6,9,12-Octadecatetraenoyl Coenzyme A  (peroxisome)
   Genes: ACAA1 and EHHADH and HSD17B4
   Evidence: PMID 20064629

180. Isomerization (C18:4), Peroxisomal
   3,6,9,12-Octadecatetraenoyl Coenzyme A → 2,6,9,12-Octadecatetraenoyl Coenzyme A  (peroxisome)
   Genes: EHHADH or ECI2
   Evidence: PMID 2303409, 10419495

181. Fatty Acid Beta Oxidation (C18:4->C16:3), Peroxisomal
   CoA + H2O + NAD+ + 2,6,9,12-Octadecatetraenoyl Coenzyme A → acetyl-CoA + H+ + NADH + 4,7,10-Hexadecatrienoyl Coenzyme A  (peroxisome)
   Genes: ACAA1 and EHHADH and HSD17B4
   Evidence: PMID 20064629

182. Fatty Acid Beta Oxidation (C16:3->C16:4), Peroxisomal
   O2 + 4,7,10-Hexadecatrienoyl Coenzyme A → H2O2 + 2,4,7,10-Hexadecatetraenoyl Coenzyme A  (peroxisome)
   Genes: ACOX1
   Evidence: PMID 18536048, 17458872

183. Fatty Acid Beta Oxidation (C16:4->C16:3), Peroxisomal
   H+ + NADPH + 2,4,7,10-Hexadecatetraenoyl Coenzyme A → NADP+ + 3,7,10-Hexadecatrienoyl Coenzyme A  (peroxisome)
   Genes: DECR2
   Evidence: PMID 11514237

184. Isomerization (C16:3), Peroxisomal
   3,7,10-Hexadecatrienoyl Coenzyme A → 2,7,10-Hexadecatrienoyl Coenzyme A  (peroxisome)
   Genes: EHHADH or ECI2
   Evidence: PMID 2303409, 10419495

185. Fatty Acid Beta Oxidation (C16:3->C14:2), Peroxisomal
   CoA + H2O + NAD+ + 2,7,10-Hexadecatrienoyl Coenzyme A → acetyl-CoA + H+ + NADH + 5,8-Tetradecadienoyl Coenzyme A  (peroxisome)
   Genes: ACAA1 and EHHADH and HSD17B4
   Evidence: PMID 20558530

186. Fatty Acid Beta Oxidation (C14:2->C12:2), Peroxisomal
   CoA + H2O + NAD+ + O2 + 5,8-Tetradecadienoyl Coenzyme A → acetyl-CoA + H+ + H2O2 + NADH + 3,6-Dodecadienoyl Coenzyme A  (peroxisome)
   Genes: ACAA1 and EHHADH and HSD17B4 and ACOX1
   Evidence: PMID 20558530

187. Isomerization (C12:2), Peroxisomal
   3,6-Dodecadienoyl Coenzyme A → 2,6-Dodecadienoyl Coenzyme A  (peroxisome)
   Genes: EHHADH or ECI2
   Evidence: PMID 2303409, 10419495

188. Fatty Acid Beta Oxidation (C12:2->C10:1), Peroxisomal
   CoA + H2O + NAD+ + 2,6-Dodecadienoyl Coenzyme A → 4-cis-decenoyl-CoA + acetyl-CoA + H+ + NADH  (peroxisome)
   Genes: ACAA1 and EHHADH and HSD17B4
   Evidence: PMID 20558530

189. RE1519X, EC 1.3.99.13
   4-cis-decenoyl-CoA + FAD → 2-trans-4-cis-decadienoyl-CoA + FADH2  (peroxisome)
   Genes: ACOX3 or ACOX1
   Evidence: PMID 10407780, 11356167, 8973539

190. Fatty Acid Beta Oxidation (C10:1->C10:2), Peroxisomal
   4-cis-decenoyl-CoA + O2 → 2-trans-4-cis-decadienoyl-CoA + H2O2  (peroxisome)
   Genes: ACOX1
   Evidence: PMID 18536048, 17458872

191. Beta Oxidation of Long Chain Fatty Acid, EC 4.2.1.74
   (6Z,9Z,12Z,15Z,18Z,21Z)-tetracosahexaenoyl-CoA + CoA + H2O + NAD+ + O2 → (4Z,7Z,10Z,13Z,16Z,19Z)-docosahexaenoyl-CoA + acetyl-CoA + H+ + H2O2 + NADH  (peroxisome)
   Genes: (ACAA1 and HSD17B4 and ACOX1) or (ACAA1 and EHHADH and ACOX1)

192. Beta Oxidation of Long Chain Fatty Acid, EC 4.2.1.74
   (4Z,7Z,10Z,13Z,16Z,19Z)-docosahexaenoyl-CoA + CoA + H2O + NAD+ → acetyl-CoA + H+ + NADH + (5Z,8Z,11Z,14Z,17Z)-eicosapentaenoyl-CoA  (peroxisome)
   Genes: (ACAA1 and HSD17B4 and ACOX1) or (ACAA1 and EHHADH and ACOX1)

193. Beta Oxidation of Long Chain Fatty Acid, EC 4.2.1.74
   CoA + H2O + hexacosanoyl-CoA + NAD+ + O2 → acetyl-CoA + H+ + H2O2 + NADH + tetracosanoyl-CoA  (peroxisome)
   Genes: (ACAA1 and HSD17B4 and ACOX1) or (ACAA1 and EHHADH and ACOX1)

194. Beta Oxidation of Long Chain Fatty Acid, EC 4.2.1.74
   2 CoA + 2 H2O + 2 NAD+ + 2 O2 + tetracosanoyl-CoA → 2 acetyl-CoA + eicosanoyl-CoA + 2 H+ + 2 H2O2 + 2 NADH  (peroxisome)
   Genes: (ACAA1 and HSD17B4 and ACOX1) or (ACAA1 and EHHADH and ACOX1)

195. Beta Oxidation of Long Chain Fatty Acid, EC 4.2.1.74
   CoA + eicosanoyl-CoA + H2O + NAD+ + O2 → acetyl-CoA + H+ + H2O2 + NADH + stearoyl-CoA  (peroxisome)
   Genes: (ACAA1 and HSD17B4 and ACOX1) or (ACAA1 and EHHADH and ACOX1)

196. Beta Oxidation of Long Chain Fatty Acid, EC 2.3.1.16
   CoA + H2O + NAD+ + O2 + stearoyl-CoA → acetyl-CoA + H+ + H2O2 + NADH + palmitoyl-CoA  (peroxisome)
   Genes: (ACAA1 and HSD17B4 and ACOX1) or (ACAA1 and EHHADH and ACOX1)

197. Beta Oxidation of Long Chain Fatty Acid, EC 4.2.1.74
   4 CoA + 4 H2O + 4 NAD+ + 4 O2 + palmitoyl-CoA → 4 acetyl-CoA + 4 H+ + 4 H2O2 + 4 NADH + octanoyl-CoA  (peroxisome)
   Genes: (ACAA1 and HSD17B4 and ACOX1) or (ACAA1 and EHHADH and ACOX1)

198. Fatty Acid Beta Oxidation (C16->C14), Peroxisomal
   CoA + H2O + NAD+ + O2 + palmitoyl-CoA → acetyl-CoA + H+ + H2O2 + myristoyl-CoA + NADH  (peroxisome)
   Genes: ACAA1 and EHHADH and HSD17B4 and ACOX1
   Evidence: PMID 11411544, 7876265

199. Fatty Acid Beta Oxidation (C14->C12), Peroxisomal
   CoA + H2O + myristoyl-CoA + NAD+ + O2 → acetyl-CoA + H+ + H2O2 + lauroyl-CoA + NADH  (peroxisome)
   Genes: ACAA1 and EHHADH and HSD17B4 and ACOX1
   Evidence: PMID 11411544

200. Heptadecanoate Transport into the Mitochondria, EC 1.1.1.88
   heptadecanoylcarnitine [cytosol] ⇌ heptadecanoylcarnitine [mitochondria]
   Genes: SLC25A20
   Evidence: PMID 14598172

201. Lecithin-Cholesterol Acyltransferase, EC 2.3.1.43
   cholesterol + PC-LD pool → cholesterol-ester pool + 2-lysolecithin pool  (extracellular)
   Genes: LCAT
   Evidence: PMID 11435418, 11966470

202. Transport into the Mitochondria (Carnitine), EC 4.4.1.5
   (6Z,9Z)-octadecadienoylcarnitine [cytosol] ⇌ (6Z,9Z)-octadecadienoylcarnitine [mitochondria]
   Genes: SLC25A20

203. Transport into the Mitochondria (Carnitine)
   linoleic-carnitine [cytosol] ⇌ linoleic-carnitine [mitochondria]
   Genes: SLC25A20

204. Transport into the Mitochondria (Carnitine)
   gamma-linolenoylcarnitine [cytosol] ⇌ gamma-linolenoylcarnitine [mitochondria]
   Genes: SLC25A20

205. Transport into the Cytosol from Peroxisome (Carnitine)
   O-propanoylcarnitine [peroxisome] → O-propanoylcarnitine [cytosol]
   Evidence: PMID 7654220

206. Transport into the Mitochondria from Cytosol (Carnitine)
   O-propanoylcarnitine [cytosol] ⇌ O-propanoylcarnitine [mitochondria]
   Genes: SLC25A20
   Evidence: PMID 7654220

207. Pentadecanoate Transport into the Mitochondria, EC 4.2.1.17
   pentadecanoylcarnitine [cytosol] ⇌ pentadecanoylcarnitine [mitochondria]
   Genes: SLC25A20
   Evidence: PMID 14598172

208. Peroxisomal Acyl Coenzyme A Thioesterase
   H2O + Pristanoyl Coenzyme A → CoA + H+ + pristanic acid  (peroxisome)
   Genes: ACOT2
   Evidence: PMID 10944470

209. Long-Chain-Aldehyde Dehydrogenase, EC 1.2.1.48
   2(S)-pristanal + H2O + NAD+ ⇌ 2 H+ + NADH + pristanic acid  (peroxisome)
   Evidence: PMID 11356164, 9662422

210. Long-Chain-Fatty-Acid- Coenzyme A Ligase, EC 6.2.1.3
   ATP + CoA + pristanic acid ⇌ (2S)-pristanoyl-CoA + AMP + PPi  (peroxisome)
   Genes: ACSL4 or ACSL3 or SLC27A2 or ACSL1 or ACSL6 or ACSL5
   Evidence: PMID 11060359, 11356164

211. Transport into the Mitochondria (Carnitine), EC 2.4.99.7
   (6Z,9Z,12Z,15Z)-octadecatetraenoylcarnitine [cytosol] ⇌ (6Z,9Z,12Z,15Z)-octadecatetraenoylcarnitine [mitochondria]
   Genes: SLC25A20

212. Transport into the Mitochondria (Carnitine), EC 1.11.1.7
   (5Z,8Z,11Z,14Z,17Z)-eicosapentaenoylcarnitine [cytosol] ⇌ (5Z,8Z,11Z,14Z,17Z)-eicosapentaenoylcarnitine [mitochondria]
   Genes: SLC25A20

213. Transport into the Mitochondria (Carnitine), EC 2.7.1.28
   tetradecenoylcarnitine(5) [cytosol] ⇌ tetradecenoylcarnitine(5) [mitochondria]
   Genes: SLC25A20

214. Long-Chain-Fatty-Acid---Coa Ligase, EC 6.2.1.3
   ATP + CoA + palmitolate → AMP + PPi + (2E)-hexadecenoyl-CoA  (endoplasmic reticulum)
   Genes: ACSL4 or ACSL3 or ACSBG2 or SLC27A2 or ACSL1 or ACSL6 or ACSL5
   Evidence: PMID 8584017

215. Long-Chain-Fatty-Acid---Coa Ligase, EC 6.2.1.3
   ATP + CoA + palmitolate → AMP + PPi + (2E)-hexadecenoyl-CoA  (cytosol)
   Genes: ACSL4 or ACSL3 or ACSBG2 or SLC27A2 or ACSL1 or ACSL6 or ACSL5
   Evidence: PMID 8584017

216. Long-Chain-Fatty-Acid---Coa Ligase, EC 6.2.1.3
   ATP + CoA + 8 H+ + stearidonic acid → AMP + PPi + stearoyl-CoA  (endoplasmic reticulum)
   Genes: ACSL4 or ACSL3 or ACSBG2 or SLC27A2 or ACSL1 or ACSL6 or ACSL5
   Evidence: PMID 8584017

217. Long-Chain-Fatty-Acid---Coa Ligase, EC 6.2.1.3
   ATP + CoA + linolenate → AMP + gamma-linolenoyl-CoA + PPi  (endoplasmic reticulum)
   Genes: ACSL4 or ACSL3 or ACSBG2 or SLC27A2 or ACSL1 or ACSL6 or ACSL5
   Evidence: PMID 8584017

218. Long-Chain-Acyl Coenzyme A Dehydrogenase, EC 2.3.1.86
   3-oxooleoyl-CoA + CoA → acetyl-CoA + palmitoleoyl-CoA  (mitochondria)
   Genes: (HADHB and ACAA2) or (ACAA1 and HADHB)

219. RE1516X, EC 1.3.99.13
   FAD + linoleoyl-CoA ⇌ FADH2 + trans,cis,cis-2,9,12-octadecatrienoyl-CoA  (peroxisome)
   Genes: ACOX3 or ACOX1
   Evidence: PMID 10407780, 11356167, 8973539

220. RE1517X, EC 1.3.99.13
   cis,cis-palmito-7,10-dienoyl-CoA + FAD ⇌ FADH2 + trans,cis,cis-2,7,10-hexadecatrienoyl-CoA  (peroxisome)
   Genes: ACOX3 or ACOX1
   Evidence: PMID 10407780, 11356167, 8973539

221. RE1518X, EC 1.3.99.13
   cis,cis-myristo-5,8-dienoyl-CoA + FAD ⇌ FADH2 + trans-2-cis,cis-5,8-tetradecatrienoyl-CoA  (peroxisome)
   Genes: ACOX3 or ACOX1
   Evidence: PMID 10407780, 11356167, 8973539

222. Long-Chain-Fatty-Acid- Coenzyme A Ligase, EC 6.2.1.3
   ATP + CoA + palmitolate → AMP + palmitoleoyl-CoA + PPi  (mitochondria)
   Genes: ACSL4 or ACSL3 or ACSL1 or ACSL6 or ACSL5
   Evidence: PMID 10479480, 9784915

223. RE2913X, EC 1.3.99.3
   FAD + palmitoleoyl-CoA ⇌ FADH2 + trans,cis-hexadeca-2,9-dienoyl-CoA  (peroxisome)
   Genes: ACOX3 or ACOX1
   Evidence: PMID 1047780, 11135616, 8973539

224. RE2914X, EC 1.3.99.3
   (7Z)-tetradecenoyl-CoA + FAD ⇌ FADH2 + trans,cis-myristo-2,7-dienoyl-CoA  (peroxisome)
   Genes: ACOX3 or ACOX1
   Evidence: PMID 1047780, 11135616, 8973539

225. Acyl Coenzyme A Oxidase, EC 1.3.3.6
   cis,cis-myristo-5,8-dienoyl-CoA + O2 → H2O2 + trans-2-cis,cis-5,8-tetradecatrienoyl-CoA  (mitochondria)
   Genes: ACOX1
   Evidence: PMID 10407780, 7775433

226. Dodecenoyl Coenzyme A Isomerase, EC 5.3.3.8
   trans-2-cis,cis-5,8-tetradecatrienoyl-CoA ⇌ (3E,5Z,8Z)-Tetradecatrienoyl Coenzyme A  (mitochondria)
   Genes: EHHADH or ECI1 or ECI2
   Evidence: PMID 10407780, 7775433

227. RE3000M, EC 2.3.1.16
   (3E,5Z,8Z)-Tetradecatrienoyl Coenzyme A ⇌ Trans-2-Cis,Cis-4,8-Tetradecatrienoyl Coenzyme A  (mitochondria)
   Genes: ECH1
   Evidence: PMID 10407780, 7775433

228. 2,4-Dienoyl Coenzyme A Reductase (NADPH), EC 1.3.1.34
   H+ + NADPH + Trans-2-Cis,Cis-4,8-Tetradecatrienoyl Coenzyme A ⇌ NADP+ + Trans-3-Cis-8-Tetradecadienoyl Coenzyme A  (mitochondria)
   Genes: DECR1
   Evidence: PMID 10407780, 7775433

229. Dodecenoyl Coenzyme A Isomerase, EC 5.3.3.8
   Trans-2-Cis-8-Tetradecadienoyl Coenzyme A ⇌ Trans-3-Cis-8-Tetradecadienoyl Coenzyme A  (mitochondria)
   Genes: EHHADH or ECI1 or ECI2
   Evidence: PMID 10407780, 7775433

230. Enoyl Coenzyme A Hydratase, EC 4.2.1.17
   H2O + Trans-2-Cis-8-Tetradecadienoyl Coenzyme A ⇌ (3S)-3-Hydroxy-Cis-8-Tetradecenoyl Coenzyme A  (mitochondria)
   Genes: HADHA or EHHADH or ECHS1 or HADHB
   Evidence: PMID 10407780, 7775433

231. 3-Hydroxyacyl Coenzyme A Dehydrogenase, EC 1.1.1.35
   NAD+ + (3S)-3-Hydroxy-Cis-8-Tetradecenoyl Coenzyme A ⇌ H+ + NADH + 3-Oxo-Cis-8-Tetradecenoyl Coenzyme A  (mitochondria)
   Genes: HSD17B10 or EHHADH or HSD17B4 or HADH
   Evidence: PMID 10407780, 7775433

232. RE3110R, EC 3.3.2.9
   (6Z,9Z,12Z,15Z)-octadecatetraenoyl-CoA + H+ + malonyl-CoA → CO2 + CoA + 3-keto-eicosa-8,11,14,17-all-cis-tetraenoyl-CoA  (endoplasmic reticulum)
   Genes: ELOVL5 or ELOVL1 or ELOVL6 or ELOVL2
   Evidence: PMID 10970790

233. RE3112R, EC 3.1.3.59
   H+ + NADPH + 3-keto-eicosa-8,11,14,17-all-cis-tetraenoyl-CoA ⇌ NADP+ + 3(S)-hydroxy-all-cis-8,11,14,17-eicosatetraenoyl-CoA  (endoplasmic reticulum)
   Genes: ELOVL1
   Evidence: PMID 10970790

234. RE3113R
   3(S)-hydroxy-all-cis-8,11,14,17-eicosatetraenoyl-CoA ⇌ H2O + eicosa-(2E,8Z,11Z,14Z,17Z)-pentaenoyl-CoA  (endoplasmic reticulum)
   Genes: ELOVL1
   Evidence: PMID 10970790

235. RE3106R
   H+ + NADPH + eicosa-(2E,8Z,11Z,14Z,17Z)-pentaenoyl-CoA ⇌ (8Z,11Z,14Z,17Z)-eicosatetraenoyl-CoA + NADP+  (endoplasmic reticulum)
   Genes: ELOVL1
   Evidence: PMID 10970790

236. RE3170R
   (8Z,11Z,14Z,17Z)-eicosatetraenoyl-CoA + H+ + malonyl-CoA → CO2 + CoA + 3-oxo-docosa-10,13,16,19-all-cis-tetraenoyl-CoA  (endoplasmic reticulum)
   Genes: ELOVL5 or ELOVL1 or ELOVL6 or ELOVL2
   Evidence: PMID 10970790

237. RE3171R, EC 6.2.1.3
   H+ + NADPH + 3-oxo-docosa-10,13,16,19-all-cis-tetraenoyl-CoA ⇌ NADP+ + 3(S)-hydroxy-docosa-10,13,16,19-all-cis-tetraenoyl-CoA  (endoplasmic reticulum)
   Genes: ELOVL1
   Evidence: PMID 10970790

238. RE3172R
   3(S)-hydroxy-docosa-10,13,16,19-all-cis-tetraenoyl-CoA ⇌ H2O + trans,cis,cis,cis,cis-2,10,13,16,19-docosapentaenoyl-CoA  (endoplasmic reticulum)
   Genes: ELOVL1
   Evidence: PMID 10970790

239. RE3169R, EC 1.1.1.35
   H+ + NADPH + trans,cis,cis,cis,cis-2,10,13,16,19-docosapentaenoyl-CoA ⇌ 10,13,16,19-docosatetraenoyl-CoA + NADP+  (endoplasmic reticulum)
   Genes: ELOVL1
   Evidence: PMID 10970790

240. RE3174R
   10,13,16,19-docosatetraenoyl-CoA + H+ + malonyl-CoA → CO2 + CoA + 3-oxo-tetracosa-12,15,18,21-all-cis-tetraenoyl-CoA  (endoplasmic reticulum)
   Genes: ELOVL5 or ELOVL1 or ELOVL6 or ELOVL2
   Evidence: PMID 10970790

241. RE3175R
   H+ + NADPH + 3-oxo-tetracosa-12,15,18,21-all-cis-tetraenoyl-CoA ⇌ NADP+ + 3(S)-hydroxy-tetracosa-12,15,18,21-all-cis-tetraenoyl-CoA  (endoplasmic reticulum)
   Genes: ELOVL1
   Evidence: PMID 10970790

242. RE3176
   3(S)-hydroxy-tetracosa-12,15,18,21-all-cis-tetraenoyl-CoA ⇌ H2O + trans,cis,cis,cis,cis-2,12,15,18,21-tetracosapentaenoyl-CoA  (endoplasmic reticulum)
   Genes: ELOVL1
   Evidence: PMID 10970790

243. RE3173
   H+ + NADPH + trans,cis,cis,cis,cis-2,12,15,18,21-tetracosapentaenoyl-CoA ⇌ 12,15,18,21-tetracosatetraenoyl-CoA + NADP+  (endoplasmic reticulum)
   Genes: ELOVL1
   Evidence: PMID 10970790

244. RE3120R, EC 1.2.1.48
   (5Z,8Z,11Z,14Z,17Z)-eicosapentaenoyl-CoA + H+ + malonyl-CoA → CO2 + CoA + 3-oxo-docosa-7,10,13,16,19-all-cis-pentaenoyl-CoA  (endoplasmic reticulum)
   Genes: ELOVL5 or ELOVL1 or ELOVL6 or ELOVL2
   Evidence: PMID 10970790

245. RE3121R, EC 6.2.1.24
   H+ + NADPH + 3-oxo-docosa-7,10,13,16,19-all-cis-pentaenoyl-CoA ⇌ NADP+ + 3(S)-hydroxy-docosa-7,10,13,16,19-all-cis-pentaenoyl-CoA  (endoplasmic reticulum)
   Genes: ELOVL1
   Evidence: PMID 10970790

246. RE3122R, EC 1.2.1.48
   3(S)-hydroxy-docosa-7,10,13,16,19-all-cis-pentaenoyl-CoA ⇌ H2O + 2-trans-7,10,13,16,19-all-cis-docosahexaenoyl-CoA  (endoplasmic reticulum)
   Genes: ELOVL1
   Evidence: PMID 10970790

247. RE3119R, EC 1.14.11.18
   H+ + NADPH + 2-trans-7,10,13,16,19-all-cis-docosahexaenoyl-CoA ⇌ (7Z,10Z,13Z,16Z,19Z)-docosapentaenoyl-CoA + NADP+  (endoplasmic reticulum)
   Genes: ELOVL1
   Evidence: PMID 10970790

248. RE3147C
   (4Z,7Z,10Z,13Z,16Z,19Z)-docosahexaenoyl-CoA + 3 H+ + NADPH ⇌ (7Z,10Z,13Z,16Z)-docosatetraenoyl-CoA + NADP+  (cytosol)
   Evidence: PMID 10970790

249. RE3148C
   (7Z,10Z,13Z,16Z)-docosatetraenoyl-CoA + malonyl-CoA → 3-oxo-tetracosa-9,12,15,18,21-all-cis-pentaenoyl-CoA + CO2 + CoA + H+  (cytosol)
   Genes: ELOVL5 or ELOVL4 or ELOVL6 or ELOVL2
   Evidence: PMID 10970790

250. RE3147R
   (4Z,7Z,10Z,13Z,16Z,19Z)-docosahexaenoyl-CoA + 3 H+ + NADPH ⇌ (7Z,10Z,13Z,16Z)-docosatetraenoyl-CoA + NADP+  (endoplasmic reticulum)
   Genes: ELOVL1
   Evidence: PMID 10970790

251. RE3161R
   H+ + linoleoyl-CoA + malonyl-CoA → CO2 + CoA + 3-oxoeicosa-cis,cis-11,14-dienoyl-CoA  (endoplasmic reticulum)
   Genes: ELOVL5 or ELOVL1 or ELOVL6 or ELOVL2
   Evidence: PMID 10970790

252. RE3162R
   H+ + NADPH + 3-oxoeicosa-cis,cis-11,14-dienoyl-CoA ⇌ NADP+ + (3S)-hydroxy-eicosa-cis,cis-11,14-dienoyl-CoA  (endoplasmic reticulum)
   Genes: ELOVL1
   Evidence: PMID 10970790

253. RE3163R
   (3S)-hydroxy-eicosa-cis,cis-11,14-dienoyl-CoA ⇌ H2O + trans,cis,cis-2,11,14-eicosatrienoyl-CoA  (endoplasmic reticulum)
   Genes: ELOVL1
   Evidence: PMID 10970790

254. RE3164R
   H+ + NADPH + trans,cis,cis-2,11,14-eicosatrienoyl-CoA ⇌ (11Z,14Z)-eicosadienoyl-CoA + NADP+  (endoplasmic reticulum)
   Genes: ELOVL1
   Evidence: PMID 10970790

255. RE3165R
   dihomo-gamma-linolenoyl-CoA + H+ + malonyl-CoA → CO2 + CoA + 3-oxo-docosa-cis,cis,cis-10,13,16-trienoyl-CoA  (endoplasmic reticulum)
   Genes: ELOVL5 or ELOVL1 or ELOVL6 or ELOVL2
   Evidence: PMID 10970790

256. RE3166R, EC 6.2.1.3
   H+ + NADPH + 3-oxo-docosa-cis,cis,cis-10,13,16-trienoyl-CoA ⇌ NADP+ + 3(S)-hydroxy-10,13,16-all-cis-docosatrienoyl-CoA  (endoplasmic reticulum)
   Genes: ELOVL1
   Evidence: PMID 10970790

257. RE3167R, EC 1.3.1.70
   3(S)-hydroxy-10,13,16-all-cis-docosatrienoyl-CoA ⇌ H2O + trans,cis,cis,cis-2,10,13,16-docosatetraenoyl-CoA  (endoplasmic reticulum)
   Genes: ELOVL1
   Evidence: PMID 10970790

258. RE3168R, EC 2.3.1.16
   H+ + NADPH + trans,cis,cis,cis-2,10,13,16-docosatetraenoyl-CoA ⇌ 10,13,16-docosatrienoyl-CoA + NADP+  (endoplasmic reticulum)
   Genes: ELOVL1
   Evidence: PMID 10970790

259. Transport of 2-Methylcrotonoyl Coenzyme A into Cytosol
   tiglyl-CoA [mitochondria] ⇌ tiglyl-CoA [cytosol]
   Genes: DBI
   Evidence: PMID 20511713, 11859412, 16908521, 8001684

260. Transport of (R)-3-Hydroxybutanoyl Coenzyme A into Cytosol
   (R)-3-hydroxybutanoyl-CoA [mitochondria] ⇌ (R)-3-hydroxybutanoyl-CoA [cytosol]
   Genes: DBI
   Evidence: PMID 20511713, 11859412, 16908521, 8001684

261. Transport of Decenoyl Carnitine into Extra Cellular Space
   Decenoyl Carnitine [cytosol] → Decenoyl Carnitine [extracellular]

262. Transport of Octenoyl Carnitine into the Extra Cellular Space
   Octenoyl Carnitine [cytosol] → Octenoyl Carnitine [extracellular]

263. Transport of Octanoyl Carnitine into the Extra Cellular Space
   L-octanoylcarnitine [cytosol] → L-octanoylcarnitine [extracellular]

264. Transport of Decanoate (N-C10:0) into the E.R. by Diffusion
   decanoic acid [cytosol] ⇌ decanoic acid [endoplasmic reticulum]

265. Transport of Dodecenoyl Carnitine into Extra Cellular Space
   Dodecenoyl Carnitine [cytosol] → Dodecenoyl Carnitine [extracellular]

266. Transport of Decadienoyl Carnitine into the Extra Cellular Space
   Decadienoyl Carnitine [cytosol] → Decadienoyl Carnitine [extracellular]
   Evidence: PMID 21215187

267. Transport of Docosanoic Acid by Diffusion
   behenic acid [cytosol] ⇌ behenic acid [endoplasmic reticulum]
   Evidence: PMID 10331655, 11478365

268. Fatty Acid Beta Oxidation (C10:1->C8:0), Peroxisomal
   (2E)-decenoyl-CoA + CoA + H2O + NAD+ → acetyl-CoA + H+ + NADH + octanoyl-CoA  (peroxisome)
   Genes: ACAA1 and EHHADH and HSD17B4
   Evidence: PMID 20558530

269. Fatty Acid Beta Xoidation (C12:1->C10), Peroxisomal
   (2E)-dodecenoyl-CoA + CoA + H2O + NAD+ → acetyl-CoA + decanoyl-CoA + H+ + NADH  (peroxisome)
   Genes: ACAA1 and EHHADH and HSD17B4
   Evidence: PMID 10709653, 11296696, 11330072, 16766224

270. Fatty Acid Beta Oxidation (C17->C15), Mitochondrial
   CoA + FAD + H2O + heptadecanoyl-CoA + NAD+ → acetyl-CoA + FADH2 + H+ + NADH + pentadecanoyl-CoA  (mitochondria)
   Genes: ACADVL and HADHA and HADHB

271. Beta Oxidation of Long Chain Fatty Acid (Odd Chain), EC 1.3.99.3
   6 CoA + 6 FAD + 6 H2O + 6 NAD+ + pentadecanoyl-CoA → 6 acetyl-CoA + 6 FADH2 + 6 H+ + 6 NADH + propanoyl-CoA  (mitochondria)
   Genes: ACADM or ACADS
   Evidence: PMID 2565344

272. Fatty Acid Beta Oxidation (C15->C13), Mitochondrial
   CoA + FAD + H2O + NAD+ + pentadecanoyl-CoA → acetyl-CoA + FADH2 + H+ + NADH + Tridecanoyl Coenzyme A  (mitochondria)
   Genes: ACADVL and HADHA and HADHB

273. Fatty Acid Beta Oxidation (C13->C11), Mitochondrial
   CoA + FAD + H2O + NAD+ + Tridecanoyl Coenzyme A → acetyl-CoA + FADH2 + H+ + NADH + Undecanoyl Coenzyme A  (mitochondria)
   Genes: ACADVL and HADHA and HADHB

274. Fatty Acid Beta Oxidation (C11->C9), Mitochondrial
   CoA + FAD + H2O + NAD+ + Undecanoyl Coenzyme A → acetyl-CoA + FADH2 + H+ + NADH + Nonanoyl Coenzyme A  (mitochondria)
   Genes: ACADM and ECHS1 and HADH and ACAA2

275. Fatty Acid Beta Oxidation (C9->C7), Mitochondrial
   CoA + FAD + H2O + NAD+ + Nonanoyl Coenzyme A → acetyl-CoA + FADH2 + H+ + NADH + Heptanoyl Coenzyme A  (mitochondria)
   Genes: ACADM and ECHS1 and HADH and ACAA2

276. Fatty Acid Beta Oxidation (C7->C5), Mitochondrial
   CoA + FAD + H2O + NAD+ + Heptanoyl Coenzyme A → acetyl-CoA + FADH2 + H+ + NADH + Pentanoyl Coenzyme A  (mitochondria)
   Genes: ACADM and ECHS1 and HADH and ACAA2

277. Fatty Acid Beta Oxidation (C5->C3), Mitochondrial
   CoA + FAD + H2O + NAD+ + Pentanoyl Coenzyme A → acetyl-CoA + FADH2 + H+ + NADH + propanoyl-CoA  (mitochondria)
   Genes: ACADS and ECHS1 and HADH and ACAA2

278. Fatty Acid Beta Oxidation (C18:2->C16:2), Mitochondrial
   CoA + FAD + H2O + linoleoyl-CoA + NAD+ → acetyl-CoA + FADH2 + H+ + NADH + 7,10-Hexadecadienoyl Coenzyme A  (mitochondria)
   Genes: ACADVL and HADHA and HADHB

279. Fatty Acid Beta Oxidation (C16:2->C14:2), Mitochondrial
   CoA + FAD + H2O + NAD+ + 7,10-Hexadecadienoyl Coenzyme A → acetyl-CoA + FADH2 + H+ + NADH + 5,8-Tetradecadienoyl Coenzyme A  (mitochondria)
   Genes: ACADVL and HADHA and HADHB
   Evidence: PMID 20195903, 20490924

280. Fatty Acid Beta Oxidation (C18:2->C18:2Oh), Mitochondrial
   FAD + H2O + linoleoyl-CoA → FADH2 + 3-Hydroxyoctadecadienoyl Coenzyme A  (mitochondria)
   Genes: ACADVL and HADHA
   Evidence: PMID 9510849

281. Transport of 3-Hydroxyoctadecadienoyl Coenzyme A from Mitochondria into Cytosol
   3-Hydroxyoctadecadienoyl Coenzyme A [mitochondria] ⇌ 3-Hydroxyoctadecadienoyl Coenzyme A [cytosol]
   Genes: DBI
   Evidence: PMID 20511713, 11859412, 16908521, 8001684

282. Fatty Acid Beta Oxidation (C18:3->C16:3), Mitochondrial
   CoA + FAD + H2O + linolenoyl-CoA + NAD+ → acetyl-CoA + FADH2 + H+ + NADH + 7,10,13-Hexadecatrienoyl Coenzyme A  (mitochondria)
   Genes: ACADVL and HADHA and HADHB
   Evidence: PMID 20195903, 20490924

283. Fatty Acid Beta Oxidation (C16:3->C14:3), Mitochondrial
   CoA + FAD + H2O + NAD+ + 7,10,13-Hexadecatrienoyl Coenzyme A → acetyl-CoA + FADH2 + H+ + NADH + 5,8,11-Tetradecatrienoyl Coenzyme A  (mitochondria)
   Genes: ACADVL and HADHA and HADHB
   Evidence: PMID 20195903, 20490924

284. Hydrolysis of 7, 10, 13-Hexadecatrienoylcoa to 7, 10, 13-Hexadecatrienoic Acid, EC 3.1.2.2
   H2O + 7,10,13-Hexadecatrienoyl Coenzyme A → CoA + H+ + (Z,Z,Z)-7,10,13-Hexadecatrienoic Acid  (mitochondria)
   Genes: ACOT7 or ACOT8 or ACOT13 or ACOT2
   Evidence: PMID 11755680

285. Fatty Acid Beta Oxidation (C22:5->C22:6), Mitochondrial
   (4Z,7Z,10Z,13Z,16Z)-docosapentaenoyl-CoA + FAD → FADH2 + 2,4,7,10,13,16-Docosahexenoyl Coenzyme A  (mitochondria)
   Genes: ACADVL

286. Fatty Acid Beta Oxidation (C22:6->C22:5), Mitochondrial
   H+ + NADPH + 2,4,7,10,13,16-Docosahexenoyl Coenzyme A → NADP+ + 3,7,10,13,16-Docosapentenoyl Coenzyme A  (mitochondria)
   Genes: DECR1
   Evidence: PMID 7818482

287. Isomerization (C22:5), Mitochondrial
   3,7,10,13,16-Docosapentenoyl Coenzyme A → 2,7,10,13,16-Docosapentenoyl Coenzyme A  (mitochondria)
   Genes: ECI1

288. Fatty Acid Beta Oxidation (C22:5->C20:4), Mitochondrial
   CoA + H2O + NAD+ + 2,7,10,13,16-Docosapentenoyl Coenzyme A → acetyl-CoA + H+ + NADH + 5,8,11,14-Eicosatetraenoyl Coenzyme A  (mitochondria)
   Genes: HADHA and HADHB
   Evidence: PMID 20195903, 20490924

289. Fatty Acid Beta Oxidation (C20:4->C18:4), Mitochondrial
   CoA + FAD + H2O + NAD+ + 5,8,11,14-Eicosatetraenoyl Coenzyme A → acetyl-CoA + FADH2 + H+ + NADH + 3,6,9,12-Octadecatetraenoyl Coenzyme A  (mitochondria)
   Genes: ACADVL and HADHA and HADHB
   Evidence: PMID 20195903, 20490924

290. Isomerization of (C18:4), Mitochondrial
   3,6,9,12-Octadecatetraenoyl Coenzyme A → 2,6,9,12-Octadecatetraenoyl Coenzyme A  (mitochondria)
   Genes: ECI1

291. Fatty Acid Beta Oxidation (C18:4->C16:3), Mitochondrial
   CoA + H2O + NAD+ + 2,6,9,12-Octadecatetraenoyl Coenzyme A → acetyl-CoA + H+ + NADH + 4,7,10-Hexadecatrienoyl Coenzyme A  (mitochondria)
   Genes: HADHA and HADHB
   Evidence: PMID 20195903, 20490924

292. Fatty Acid Beta Oxidation (C22:6->C22:7), Mitochondrial
   (4Z,7Z,10Z,13Z,16Z,19Z)-docosahexaenoyl-CoA + FAD → FADH2 + 2,4,7,10,13,16,19-Docosaheptenoyl Coenzyme A  (mitochondria)
   Genes: ACADVL

293. Fatty Acid Beta Oxidation (C22:7->C22:6), Mitochondrial
   H+ + NADPH + 2,4,7,10,13,16,19-Docosaheptenoyl Coenzyme A → NADP+ + 3,7,10,13,16,19-Docosahexenoyl Coenzyme A  (mitochondria)
   Genes: DECR1
   Evidence: PMID 7818482

294. Isomerization (C22:6), Mitochondrial
   3,7,10,13,16,19-Docosahexenoyl Coenzyme A → 2,7,10,13,16,19-Docosahexenoyl Coenzyme A  (mitochondria)
   Genes: ECI1

295. Fatty Acid Beta Oxidation (C22:6->C20:5), Mitochondrial
   CoA + H2O + NAD+ + 2,7,10,13,16,19-Docosahexenoyl Coenzyme A → acetyl-CoA + H+ + NADH + 5,8,11,14,17-Eicosapentenoyl Coenzyme A  (mitochondria)
   Genes: ACADVL and HADHA and HADHB
   Evidence: PMID 20195903, 20490924

296. Fatty Acid Beta Oxidation (C20:5->C18:5), Mitochondrial
   CoA + FAD + H2O + NAD+ + 5,8,11,14,17-Eicosapentenoyl Coenzyme A → acetyl-CoA + FADH2 + H+ + NADH + 3,6,9,12,15-Octadecapentenoyl Coenzyme A  (mitochondria)
   Genes: ACADVL and HADHA and HADHB
   Evidence: PMID 20195903, 20490924

297. Isomerization (C18:5), Mitochondrial
   3,6,9,12,15-Octadecapentenoyl Coenzyme A → 2,6,9,12,15-Octadecapentenoyl Coenzyme A  (mitochondria)
   Genes: ECI1

298. Fatty Acid Beta Oxidation (C18:5->C16:4), Mitochondrial
   CoA + H2O + NAD+ + 2,6,9,12,15-Octadecapentenoyl Coenzyme A → acetyl-CoA + H+ + NADH + 4,7,10,13-Hexadecatetraenoyl Coenzyme A  (mitochondria)
   Genes: ACADVL and HADHA and HADHB
   Evidence: PMID 20195903, 20490924

299. Hydrolysis of 5, 8, 11, 14, 17-Eicosapentenoylcoa to 5, 8, 11, 14, 17-Eicosapentenoic Acid, EC 3.1.2.2
   H2O + 5,8,11,14,17-Eicosapentenoyl Coenzyme A → CoA + H+ + 5,8,11,14,17-Eicosapentenoic Acid  (mitochondria)
   Genes: ACOT7 or ACOT8 or ACOT13 or ACOT2
   Evidence: PMID 11755680

300. Fatty Acid Beta Oxidation (C5->C5Oh), Mitochondrial
   3-methylcrotonyl-CoA + H2O → 3-Hydroxyisovaleryl Coenzyme A  (mitochondria)

301. Transport of 3-Hydroxyisovalerylcoa from Mitochondria into the Cytosol
   3-Hydroxyisovaleryl Coenzyme A [mitochondria] ⇌ 3-Hydroxyisovaleryl Coenzyme A [cytosol]
   Genes: DBI
   Evidence: PMID 20511713, 11859412, 16908521, 8001684

302. Fatty Acid Omega Oxidation (W-Ohc16->C16Dc)
   16-hydroxyhexadecanoic acid + H2O + 2 NAD+ → 3 H+ + 2 NADH + Hexadecanediocacid  (cytosol)
   Genes: ALDH3A2 and ADH5
   Evidence: PMID 15060085

303. Transport of Hexadecanedioc Acid by Diffusion
   Hexadecanediocacid [cytosol] ⇌ Hexadecanediocacid [endoplasmic reticulum]
   Evidence: PMID 10331655, 11478366

304. Fatty Acid Activation (C16Dc), Endoplasmatic Reticulum
   ATP + CoA + Hexadecanediocacid → AMP + PPi + Hexadecanedioyl Coenzyme A  (endoplasmic reticulum)
   Genes: ACSL5
   Evidence: PMID 15060085

305. Transport of Hexadecanedioyl Coa
   Hexadecanedioyl Coenzyme A [endoplasmic reticulum] ⇌ Hexadecanedioyl Coenzyme A [cytosol]
   Genes: DBI
   Evidence: PMID 20511713, 11859412, 16908521, 8001684

306. Transport of Hexadecanedioyl Coa
   Hexadecanedioyl Coenzyme A [endoplasmic reticulum] → Hexadecanedioyl Coenzyme A [peroxisome]
   Genes: DBI
   Evidence: PMID 20511713, 11859412, 16908521, 8001684

307. Fatty Acid Beta Oxidation (C16Dc->C14Dc), Peroxisomal
   CoA + H2O + NAD+ + O2 + Hexadecanedioyl Coenzyme A → acetyl-CoA + H+ + H2O2 + NADH + Tetradecanedioyl Coenzyme A  (peroxisome)
   Genes: ACAA1 and EHHADH and HSD17B4 and ACOX1
   Evidence: PMID 15060085, 9827430

308. Fatty Acid Beta Oxidation (C14Dc->C12Dc), Peroxisomal
   CoA + H2O + NAD+ + O2 + Tetradecanedioyl Coenzyme A → acetyl-CoA + H+ + H2O2 + NADH + Dodecanedioyl Coenzyme A  (peroxisome)
   Genes: ACAA1 and EHHADH and HSD17B4 and ACOX1
   Evidence: PMID 15060085, 9827430, 12651823

309. Fatty Acid Beta Oxidation (C12Dc->C10Dc), Peroxisomal
   CoA + H2O + NAD+ + O2 + Dodecanedioyl Coenzyme A → acetyl-CoA + H+ + H2O2 + NADH + Sebacoyl Coenzyme A  (peroxisome)
   Genes: ACAA1 and EHHADH and HSD17B4 and ACOX1
   Evidence: PMID 15060085, 9827430

310. Fatty Acid Beta Oxidation (C10Dc->C8Dc)
   CoA + H2O + NAD+ + O2 + Sebacoyl Coenzyme A → acetyl-CoA + H+ + H2O2 + NADH + Suberyl Coenzyme A  (peroxisome)
   Genes: ACAA1 and EHHADH and HSD17B4 and ACOX1
   Evidence: PMID 15060085, 9827430

311. Formation of 3-Hydoxy-Suberyl Coa, EC 1.3.3.6, 4.2.1.17
   H2O + O2 + Suberyl Coenzyme A → H2O2 + 3-Hydoxy-Suberyl Coenzyme A  (peroxisome)
   Genes: (EHHADH and ACOX1) or (ECH1 and ACOX1)

312. Formation of 3-Hydoxy-Suberic Acid
   H2O + 3-Hydoxy-Suberyl Coenzyme A → CoA + H+ + 3-Hydoxy-Suberic Acid  (peroxisome)

313. Formation of 3-Hydroxy-Sebacoyl Coa, EC 1.3.3.6, 4.2.1.17
   H2O + O2 + Sebacoyl Coenzyme A → H2O2 + 3-Hydroxy-Sebacoyl Coenzyme A  (peroxisome)
   Genes: (EHHADH and ACOX1) or (ECH1 and ACOX1)
   Evidence: PMID 8295400, 14708889, 1444166

314. Formation of 3-Hydroxy-Sebacic Acid
   H2O + 3-Hydroxy-Sebacoyl Coenzyme A → CoA + H+ + 3-Hydroxy-Sebacic Acid  (peroxisome)
   Evidence: PMID 8295400, 14708889, 1444166

315. Fatty Acid Beta Oxidation Trans (C18:2->C16:2), Mitochondrial
   (6Z,9Z)-octadecadienoyl-CoA + CoA + FAD + H2O + NAD+ → acetyl-CoA + FADH2 + H+ + NADH + Trans7,10-Hexadecadienoyl Coenzyme A  (mitochondria)
   Genes: ACADVL and HADHA and HADHB
   Evidence: PMID 20195903, 20490924

316. Fatty Acid Beta Oxidation (C16:2->C16:2Oh), Mitochondrial
   FAD + H2O + Trans7,10-Hexadecadienoyl Coenzyme A → FADH2 + 3-Hydroxy Trans7,10-Hexadecadienoyl Coenzyme A  (mitochondria)
   Genes: ACADVL and HADHA
   Evidence: PMID 21281499

317. Transport of 3-Hydroxy Trans7, 10-Hexadecadienoylcoa from Mitochondria into Cytosol
   3-Hydroxy Trans7,10-Hexadecadienoyl Coenzyme A [mitochondria] ⇌ 3-Hydroxy Trans7,10-Hexadecadienoyl Coenzyme A [cytosol]
   Genes: DBI
   Evidence: PMID 20511713, 11859412, 16908521, 8001684

318. Fatty Acid Beta Oxidation Trans (C16:2->C14:2), Mitochondrial
   CoA + FAD + H2O + NAD+ + Trans7,10-Hexadecadienoyl Coenzyme A → acetyl-CoA + FADH2 + H+ + NADH + Trans5,8Tetradecadienoyl Coenzyme A  (mitochondria)
   Genes: ACADVL and HADHA and HADHB
   Evidence: PMID 20195903, 20490924

319. Fatty Acid Beta Oxidation (C14:2->C14:2Oh), Mitochondrial
   FAD + H2O + Trans5,8Tetradecadienoyl Coenzyme A → FADH2 + 3-Hydroxy Trans5,8Tetradecadienoyl Coenzyme A  (mitochondria)
   Genes: ACADVL and HADHA
   Evidence: PMID 21281499

320. Transport of 3-Hydroxytetradeca Dienoyl Coenzyme A from Mitochondria into Cytosol
   3-Hydroxy Trans5,8Tetradecadienoyl Coenzyme A [mitochondria] ⇌ 3-Hydroxy Trans5,8Tetradecadienoyl Coenzyme A [cytosol]
   Genes: DBI
   Evidence: PMID 20511713, 11859412, 16908521, 8001684

321. Fatty Acid Beta Oxidation Trans (C14:2->C12:2), Mitochondrial
   CoA + FAD + H2O + NAD+ + Trans5,8Tetradecadienoyl Coenzyme A → acetyl-CoA + FADH2 + H+ + NADH + Trans3,6Dodecadienoyl Coenzyme A  (mitochondria)
   Genes: ACADVL and HADHA and HADHB
   Evidence: PMID 20195903, 20490924

322. Isomerization Trans (C12:2), Mitochondrial
   Trans3,6Dodecadienoyl Coenzyme A → Trans2,6Dodecadienoyl Coenzyme A  (mitochondria)
   Genes: ECI1

323. Fatty Acid Beta Oxidation Trans (C12:2->C10:1), Mitochondrial
   CoA + H2O + NAD+ + Trans2,6Dodecadienoyl Coenzyme A → acetyl-CoA + H+ + NADH + Trans4Decenoyl Coenzyme A  (mitochondria)
   Genes: ECHS1 and HADH and ACAA2
   Evidence: PMID 20195903, 20490924

324. Fatty Acid Beta Oxidation Trans (C10:1->C10:2), Mitochondrial
   FAD + Trans4Decenoyl Coenzyme A → FADH2 + Cis2Trans4Decadienoyl Coenzyme A  (mitochondria)
   Genes: ACADM
   Evidence: PMID 15337167

325. Fatty Acid Beta Oxidation Trans (C10:2->C10:1), Mitochondrial
   H+ + NADPH + Cis2Trans4Decadienoyl Coenzyme A → NADP+ + trans-3-decenoyl-CoA  (mitochondria)
   Genes: DECR1
   Evidence: PMID 7818482

326. Hydrolysis of Trans7, 10-Hexadecadienoylcoa to 7Z, 10Z-Hexadecadienoic Acid, EC 3.1.2.2
   H2O + Trans7,10-Hexadecadienoyl Coenzyme A → CoA + H+ + 7Z,10Z-Hexadecadienoic Acid  (mitochondria)
   Genes: ACOT7 or ACOT8 or ACOT13 or ACOT2
   Evidence: PMID 11755680

327. Transport of Glutaryl Coenzyme A from Mitochondria into Cytosol
   glutaryl-CoA [mitochondria] ⇌ glutaryl-CoA [cytosol]
   Genes: DBI
   Evidence: PMID 20511713, 11859412, 16908521, 8001684

328. Transport of Isovaleryl Coenzyme A from Mitochondria into Cytosol
   isovaleryl-CoA [mitochondria] → isovaleryl-CoA [cytosol]
   Genes: DBI
   Evidence: PMID 20511713, 11859412, 16908521, 8001684

329. Transport of 3-Hydroxy-Octadecenoyl Carnitine into Extra Cellular Space
   3-Hydroxy-Octadecenoyl Carnitine [cytosol] → 3-Hydroxy-Octadecenoyl Carnitine [extracellular]

330. Transport of W-Hydroxydecanoic Acid by Diffusion
   W-Hydroxydecanoicacid [endoplasmic reticulum] ⇌ W-Hydroxydecanoicacid [cytosol]
   Evidence: PMID 10331655, 11478366

331. Transport of Sebacic Acid into Cytosol (Diffusion)
   Sebacicacid [peroxisome] ⇌ Sebacicacid [cytosol]

332. Activation of Succinate
   ATP + CoA + succinate → AMP + PPi + succinyl-CoA  (cytosol)

333. Transport of Myristoyl Carnitine into Extra Cellular Space
   tetradecenoylcarnitine(5) [cytosol] → tetradecenoylcarnitine(5) [extracellular]

334. Transport of Tetradecadienoyl Carnitine into Extra Cellular Space
   Tetradecadienoyl Carnitine [cytosol] → Tetradecadienoyl Carnitine [extracellular]

335. Transport of Tetradecenoyl Carnitine into Extra Cellular Space
   Tetradecenoyl Carnitine [cytosol] → Tetradecenoyl Carnitine [extracellular]

336. Acylcoa Hydrolase, Cis, Cis-11, 14-Eicosadienoyl Coenzyme A, EC 3.1.2.2
   (11Z,14Z)-eicosadienoyl-CoA + H2O → CoA + H+ + Cis,Cis-11,14-Eicosadienoic Acid  (cytosol)

337. Acylcoa Hydrolase, Cytosolic, EC 3.1.2.2
   H2O + hexanoyl-CoA ⇌ CoA + H+ + Hexanoate (N-C6:0)  (cytosol)

338. Acylcoa Hydrolase, Peroxisome
   H2O + hexanoyl-CoA ⇌ CoA + H+ + Hexanoate (N-C6:0)  (peroxisome)

339. Formation of Hexanoic Acid
   H2O + hexanoyl-CoA → CoA + H+ + hexanoic acid  (cytosol)
   Evidence: PMID 8371066

340. Formation of 7-Hydroxy-Octanoate
   H+ + NADPH + O2 + octanoic acid → H2O + NADP+ + 7-Hydroxy-Octanoate  (cytosol)
   Evidence: PMID 8799296, 2094705

341. Formation of Ethylmalonyl Coa
   butyryl-CoA + CO2 → H+ + Ethylmalonyl Coenzyme A  (cytosol)
   Evidence: PMID 500826, 8283379, 22133302, 8725270

342. Formation of Ethylmalonic Acid
   H2O + Ethylmalonyl Coenzyme A → CoA + H+ + Ethylmalonic Acid  (cytosol)
   Evidence: PMID 500826, 8283379, 22133302, 8725270

343. Formation of Methyl-Succinyl Coa, EC 1.1.1.27
   Ethylmalonyl Coenzyme A → Methyl-Succinyl Coenzyme A  (cytosol)
   Evidence: PMID 8799296, 2094705

344. Formation of Methyl-Succinate
   H2O + Methyl-Succinyl Coenzyme A → CoA + H+ + Methyl-Succinate  (cytosol)
   Evidence: PMID 8799296, 2094705

345. Hydrolysis of Trans, Cis, Cis-2, 11, 14-Eicosatrienoyl Coenzyme A to Trans, Cis, Cis-2, 11, 14-Eicosatrienoic Acid, EC 3.1.2.2
   H2O + trans,cis,cis-2,11,14-eicosatrienoyl-CoA → CoA + H+ + Trans,Cis,Cis-2,11,14-Eicosatrienoic Acid  (cytosol)
   Genes: ACOT7 or ACOT13 or ACOT11 or ACOT1
   Evidence: PMID 11755680

346. Electron Transfer Flavoprotein
   FADH2 + Electron Transfer Flavoprotein Oxidized → FAD + Electron Transfer Flavoprotein Reduced  (mitochondria)
   Genes: ETFB and ETFA
   Evidence: PMID 3170610, 7601336

347. Electron Transfer Flavoprotein-Ubiquinone Oxidoreductase, EC 1.5.5.1
   ubiquinone + Electron Transfer Flavoprotein Reduced → ubiquinol + Electron Transfer Flavoprotein Oxidized  (mitochondria)
   Genes: ETFDH
   Evidence: PMID 10444348, 12049629

348. Peroxisomal Acyl Coenzyme A Thioesterase
   H2O + phytanoyl-CoA → CoA + H+ + Phytanate  (peroxisome)
   Genes: ACOT2
   Evidence: PMID 10944470

349. Fatty Acid Activation (C16Br), Peroxisomal
   ATP + CoA + Phytanate → AMP + phytanoyl-CoA + PPi  (peroxisome)
   Genes: SLC27A2
   Evidence: PMID 11591435

Subsystem: Fatty acid oxidation